Histidine metabolism in unclassified Eubacteriales
Subsystem of Clostridiales sp. 1_7_47FAA (cgj-tang/MAMBO_MCMC_run), a genome-scale metabolic model of unclassified Eubacteriales. It holds 12 reactions and 18 genes.
The model file names no subsystems; reactions are grouped by the subsystem or pathway that their identifiers have in BiGG, VMH, KEGG or MetaCyc, so a group may be only a fragment of its pathway.

- H2O + L-Histidinol phosphate -> L-Histidinol + phosphate in the cytosol. histidinol-phosphatase (EC 3.1.3.15), encoded by 457421.5.peg.2470 or 457421.5.peg.2543 or 457421.5.peg.3132 or 457421.5.peg.4551.
- H2O + L-Histidinol + 2 NAD+ -> 3 H+ + L-histidine + 2 NADH in the cytosol. histidinol dehydrogenase (EC 1.1.1.23), encoded by 457421.5.peg.5169.
- L-Histidinol + NAD+ <-> H+ + L-Histidinal + NADH in the cytosol. L-histidinol:NAD+ oxidoreductase, encoded by 0000000.0.peg.5169.
- H2O + L-Histidinal + NAD+ -> 2 H+ + L-histidine + NADH in the cytosol. L-histidinal:NAD+ oxidoreductase, encoded by 0000000.0.peg.5169.
- H2O + Indole-3-acetamide -> indole-3-acetate + Ammonium in the cytosol. iad[c] amidohydrolase (EC 3.5.1.4), encoded by 0000000.0.peg.2306.
- ATP + alpha-D-Ribose 5-phosphate <-> AMP + H+ + 5-Phospho-alpha-D-ribose 1-diphosphate in the cytosol. phosphoribosylpyrophosphate synthetase (EC 2.7.6.1), encoded by 0000000.0.peg.1106 or 0000000.0.peg.5102.
- ATP + 5-Phospho-alpha-D-ribose 1-diphosphate -> Diphosphate + 1-(5-Phosphoribosyl)-ATP in the cytosol. ATP phosphoribosyltransferase (EC 2.4.2.17), encoded by 457421.5.peg.5167 and 457421.5.peg.5168.
- H2O + 1-(5-Phosphoribosyl)-ATP -> H+ + Diphosphate + 1-(5-Phosphoribosyl)-AMP in the cytosol. phosphoribosyl-ATP pyrophosphatase (EC 3.6.1.31), encoded by 0000000.0.peg.5174.
- H2O + 1-(5-Phosphoribosyl)-AMP -> 1-(5-Phosphoribosyl)-5-[(5-phosphoribosylamino)methylideneamino]imidazole-4-carboxamide in the cytosol. phosphoribosyl-AMP cyclohydrolase (EC 3.5.4.19), encoded by 0000000.0.peg.5174.
- 1-(5-Phosphoribosyl)-5-[(5-phosphoribosylamino)methylideneamino]imidazole-4-carboxamide <-> 5-[(5-phospho-1-deoxyribulos-1-ylamino)methylideneamino]-1-(5-phosphoribosyl)imidazole-4-carboxamide in the cytosol. 1-(5-phosphoribosyl)-5-[(5-phosphoribosylamino)methylideneamino)imidazole-4-carboxamide isomerase (EC 5.3.1.16), encoded by 0000000.0.peg.5173.
- L-glutamine + 5-[(5-phospho-1-deoxyribulos-1-ylamino)methylideneamino]-1-(5-phosphoribosyl)imidazole-4-carboxamide -> 5-Amino-1-(5-Phospho-D-ribosyl)imidazole-4-carboxamide + D-erythro-1-(Imidazol-4-yl)glycerol 3-phosphate + L-glutamate(1-) + H+ in the cytosol. Imidazole-glycerol-3-phosphate synthase (EC 2.4.2.-), encoded by 457421.5.peg.2565 or 457421.5.peg.3586 or 457421.5.peg.4461 or 457421.5.peg.533.
- D-erythro-1-(Imidazol-4-yl)glycerol 3-phosphate -> H2O + 3-(Imidazol-4-yl)-2-oxopropyl phosphate in the cytosol. imidazoleglycerol-phosphate dehydratase (EC 4.2.1.19), encoded by 457421.5.peg.5171.